Phosphatidylethanolamine Biosynthesis PE(15:0/22:6(4Z,7Z,11E,13Z,15E,19Z)-2OH(10S,17)) (SMP0127160, PW128779)

Organism: Homo sapiens
Category: Metabolite Pathway / Metabolic

Description:
Phosphatidylethanolamines (PE) are a class of phospholipids that incorporate a phosphoric acid headgroup into a diacylglycerol backbone. They are the second most abundant phospholipid in eukaryotic cell membranes, and contrary to phosphatidylcholine, it is concentrated with phosphatidylserine in the cell membrane's inner leaflet. In Homo sapiens, there exist two phosphatidylethanolamine biosynthesis pathways. In the visualization, all enzymes that are dark green in colour are membrane-localized. The first pathway synthesizes phosphatidylethanolamine from ethanolamine via the Kennedy pathway. First, the cytosol-localized enzyme choline/ethanolamine kinase catalyzes the conversion of choline into phosphocholine. Second, choline-phosphate cytidylyltransferase, localized to the endoplasmic reticulum membrane, catalyzes the conversion of phosphocholine to CDP-choline. Last, choline/ethanolaminephosphotransferase catalyzes phosphatidylcholine biosynthesis from CDP-choline. It requires either magnesium or manganese ions as cofactors. Phosphatidylethanolamine is also synthesized from phosphatidylserine at the mitochondrial inner membrane by phosphatidylserine decarboxylase. Phosphatidylserine, itself, is synthesized using a base-exchange reaction with phosphatidylcholine. This reaction is catalyzed by phosphatidylserine synthase which is located in the endoplasmic reticulum membrane.

Reactions among these elements:
1. Ethanolamine + Adenosine triphosphate => O-Phosphoethanolamine + Adenosine diphosphate + Hydrogen Ion; enzyme: Choline/ethanolamine kinase (CHKA)
2. Cytidine triphosphate + O-Phosphoethanolamine => Pyrophosphate + CDP-ethanolamine; enzyme: Ethanolamine-phosphate cytidylyltransferase (PCYT2)

Proteins:
Choline/ethanolamine kinase (CHKB, Q9Y259); Ethanolamine-phosphate cytidylyltransferase (PCYT2, Q99447); PhosphatidylSerine SYnthase; Choline/EthanolaminePhosphoTransferase

Genes in the diagram:
CHKA, PTDSS1, PISD, CEPT1

Metabolites:
Adenosine diphosphate; Adenosine triphosphate; Carbon dioxide; CDP-ethanolamine; Choline; Cytidine monophosphate; Cytidine triphosphate; Ethanolamine; Hydrogen Ion; L-Serine; O-Phosphoethanolamine; Phosphatidylcholine; Pyrophosphate

References:
PMID 22791820, PMID 10893425, PMID 19915674, PMID 1618328, PMID 16554811, PMID 15489334, PMID 9083101, PMID 14702039